AGORA 1.03 Bacteroides finegoldii DSM 17565: Glycine, serine, alanine, and threonine metabolism
Organism: Bacteroides finegoldii DSM 17565
19 reactions and 23 genes.

1. aspartate kinase, irreversible
   L-aspartate(1-) + ATP -> 4-Phospho-L-aspartate + ADP  (cytosol)
   Genes: 483215.6.peg.1384 or 483215.6.peg.242 or 483215.6.peg.2914 or 483215.6.peg.3424

2. aspartate-semialdehyde dehydrogenase, EC 1.2.1.11
   L-Aspartate 4-semialdehyde + NADP+ + phosphate <-> 4-Phospho-L-aspartate + H+ + NADPH  (cytosol)
   Genes: 483215.6.peg.2842

3. Choline sulfate sulfohydrolase, EC 3.1.6.6
   Choline sulfate + H2O -> Choline + H+ + sulfate  (cytosol)
   Genes: 483215.6.peg.3122

4. homoserine dehydrogenase (NADH)
   L-homoserine + NAD+ <-> L-Aspartate 4-semialdehyde + H+ + NADH  (cytosol)
   Genes: 483215.6.peg.3424

5. homoserine dehydrogenase (NADPH), EC 1.1.1.3
   L-homoserine + NADP+ <-> L-Aspartate 4-semialdehyde + H+ + NADPH  (cytosol)
   Genes: 483215.6.peg.3424

6. homoserine kinase, EC 2.7.1.39
   ATP + L-homoserine -> ADP + H+ + O-phosphonato-L-homoserine(2-)  (cytosol)
   Genes: 483215.6.peg.1812 or 483215.6.peg.3423

7. Threonine Synthase, EC 4.2.3.1
   H2O + O-phosphonato-L-homoserine(2-) -> phosphate + L-threonine  (cytosol)
   Genes: 483215.6.peg.3422

8. Threonine aldolase
   L-threonine -> acetaldehyde + Glycine  (cytosol)
   Genes: 483215.6.peg.407

9. glycine-cleavage complex, EC 1.4.4.2
   Glycine + H+ + Lipoylprotein -> S-Aminomethyldihydrolipoylprotein + CO2  (cytosol)
   Genes: 483215.6.peg.2056

10. glycine cleavage complex, EC 2.1.2.10
   S-Aminomethyldihydrolipoylprotein + 5,6,7,8-Tetrahydrofolate -> Dihydrolipolprotein + 5,10-Methylenetetrahydrofolate + Ammonium  (cytosol)
   Genes: 483215.6.peg.3046 and 483215.6.peg.3329

11. glycine-cleavage complex, EC 1.8.1.4
   Dihydrolipolprotein + NAD+ -> H+ + Lipoylprotein + NADH  (cytosol)
   Genes: (483215.6.peg.2056 and 483215.6.peg.3329) or 483215.6.peg.3329 or 483215.6.peg.3540

12. Glycine Hydroxymethyltransferase, Reversible, EC 2.1.2.1
   L-serine + 5,6,7,8-Tetrahydrofolate <-> Glycine + H2O + 5,10-Methylenetetrahydrofolate  (cytosol)
   Genes: 483215.6.peg.2761

13. glycine C-acetyltransferase, EC 2.3.1.29, 2.3.1.37
   Acetyl-CoA + Glycine <-> L-2-amino-3-oxobutanoic acid + CoA  (cytosol)
   Genes: 483215.6.peg.2121 or 483215.6.peg.238

14. L-2-amino-3-oxobutanoate decarboxylation (spontaneous), EC 1.1.1.381
   L-2-amino-3-oxobutanoic acid + H+ -> ammonioacetone + CO2  (cytosol)

15. L-threonine dehydrogenase, EC 1.1.1.103
   NAD+ + L-threonine -> L-2-amino-3-oxobutanoic acid + H+ + NADH  (cytosol)
   Genes: 483215.6.peg.237

16. L-Threonine Deaminase, EC 4.3.1.19
   L-threonine -> 2-Oxobutanoate + Ammonium  (cytosol)

17. 3-Phospho-D-glycerateNAD+ 2-oxidoreductase
   3-Phospho-D-glycerate + NAD+ <-> 3-phosphonatooxypyruvate(3-) + H+ + NADH  (cytosol)
   Genes: 483215.6.peg.2062 or 483215.6.peg.2327

18. Phosphoserine Transaminase, EC 2.6.1.52
   3-phosphonatooxypyruvate(3-) + L-glutamate(1-) -> 2-Oxoglutarate + O-Phospho-L-serine  (cytosol)
   Genes: 483215.6.peg.2063 or 483215.6.peg.3143

19. Phosphoserine Phosphatase (L-Serine), EC 3.1.3.3
   H2O + O-Phospho-L-serine -> phosphate + L-serine  (cytosol)
   Genes: 483215.6.peg.2114